One subsystem of AGORA2 Erysipelothrix rhusiopathiae str Fujisawa, a genome-scale metabolic model of Erysipelothrix rhusiopathiae str Fujisawa, version 2.01: 3 reactions and 3 genes.

reaction | equation | compartment | EC | gene rule | PMID
glutamate racemase | D-Glutamate ⇌ L-glutamate | cytosol | 5.1.1.3 | ERH_RS05610 | -
Glutamine Synthetase | ATP + L-glutamate + Ammonium → ADP + L-glutamine + H+ + phosphate | cytosol | 6.3.1.2 | ERH_RS04235 | -
glutaminase | L-glutamine + H2O → L-glutamate + Ammonium | cytosol | 1.4.1.13, 1.4.7.1, 3.5.1.2, 3.5.1.38, 4.3.3.6, 6.3.4.2, 6.3.5.2, 6.3.5.4, 6.3.5.5 | ERH_RS00495 | -

Subsystem: Glutamate metabolism